Elusimicrobium_minutum_Pei191_SEED_model (yw595/SEED), a genome-scale metabolic model of Elusimicrobium minutum Pei191: subsystems with one or two reactions

Teichoic and lipoteichoic acids biosynthesis
- H2O + Bactoprenyl diphosphate => Phosphate + H+ + Undecaprenylphosphate in the cytosol. Undecaprenyl-diphosphate phosphohydrolase (EC 3.6.1.27), encoded by peg.1347.

Pyruvate Alanine Serine Interconversions
- L-Serine => NH3 + Pyruvate in the cytosol. L-serine ammonia-lyase (EC 4.3.1.15), encoded by peg.1385.

n-Phenylalkanoic acid degradation
- ATP + CoA + H+ + Palmitate => PPi + AMP + Palmitoyl-CoA in the cytosol. Palmitate:CoA ligase (AMP-forming) (EC 6.2.1.3), encoded by (peg.1056) or (peg.1293).

Ubiquinone Biosynthesis
- NADPH + O2 + H+ + 2-Octaprenylphenol => H2O + NADP + 2-Octaprenyl-6-hydroxyphenol in the cytosol. rxn03394 (EC 1.14.13.-), encoded by peg.1048.
- S-Adenosyl-L-methionine + 2-Octaprenyl-6-methoxy-1,4-benzoquinone => S-Adenosyl-homocysteine + H+ + 2-Octaprenyl-3-methyl-6-methoxy-1,4-benzoquinone in the cytosol. rxn03397 (EC 2.1.1.-), encoded by peg.793.

Threonine degradation
- Acetyl-CoA + Glycine <=> CoA + L-2-Amino-acetoacetate in the cytosol. Succinyl-CoA:glycine C-succinyl-transferase(decarboxylating) (EC 2.3.1.37), encoded by peg.152.
- NAD + L-Threonine <=> NADH + H+ + L-2-Amino-acetoacetate in the cytosol. L-Threonine:NAD+ oxidoreductase (EC 1.1.1.103), encoded by peg.151.

Methicillin resistance in Staphylococci
- ATP + meso-2,6-Diaminopimelate + UDP-N-acetylmuramoyl-L-alanyl-D-glutamate => ADP + Phosphate + H+ + UDP-N-acetylmuramoyl-L-alanyl-D-gamma-glutamyl-meso-2-6-diaminopimelate in the cytosol. UDP-N-acetylmuramoyl-L-alanyl-D-glutamate:meso-2,6- (EC 6.3.2.13), encoded by peg.1571.

Riboflavin, FMN and FAD metabolism
- ATP + Riboflavin <=> ADP + FMN in the cytosol. ATP:riboflavin 5'-phosphotransferase (EC 2.7.1.26), encoded by peg.704.
- ATP + FMN => PPi + FAD in the cytosol. ATP:FMN adenylyltransferase (EC 2.7.7.2), encoded by peg.704.

D-ribose utilization
- ATP + D-Ribose <=> ADP + ribose-5-phosphate in the cytosol. ATP:D-ribose 5-phosphotransferase (EC 2.7.1.15), encoded by peg.187.
- ribose-5-phosphate <=> D-Ribulose5-phosphate in the cytosol. D-Ribose-5-phosphate ketol-isomerase (EC 5.3.1.6), encoded by peg.1170.

Valine degradation
- O2 + 2 Isobutyryl-CoA => 2 H2O + 2 Methacrylyl-CoA in the cytosol. 2-Methylpropanoyl-CoA:oxygen 2,3-oxidoreductase (EC 1.3.99.2), encoded by peg.1545.

Carotenoids
- Isopentenyldiphosphate + DMAPP => PPi + Geranyldiphosphate in the cytosol. Dimethylallyl-diphosphate:isopentenyl-diphosphate (EC 2.5.1.10), encoded by peg.271.
- Isopentenyldiphosphate + Geranyldiphosphate => PPi + Farnesyldiphosphate in the cytosol. Geranyl-diphosphate:isopentenyl-diphosphate geranyltrans-transferase (EC 2.5.1.10), encoded by peg.271.

Butanol Biosynthesis
- NADH + H+ + Butanal <=> NAD + n-Butanol in the cytosol. rxn02527 (EC 1.1.1.-), encoded by peg.480.

Inositol catabolism
- NAD + L-Inositol <=> NADH + H+ + 2-Inosose in the cytosol. myo-Inositol:NAD+ 2-oxidoreductase (EC 1.1.1.18), encoded by peg.207.

Lysine degradation
- L-Lysine + H+ => CO2 + Cadaverine in the cytosol. L-Lysine carboxy-lyase (EC 4.1.1.18), encoded by peg.1053.

D-Tagatose and Galactitol Utilization
- ATP + D-Tagatose 6-phosphate <=> ADP + D-Tagatose 1,6-biphosphate in the cytosol. ATP:D-tagatose-6-phosphate 1-phosphotransferase (EC 2.7.1.144), encoded by peg.422.

Lysine biosynthesis AAA pathway 2
- H2O + Acetyl-CoA + 2-Oxoglutarate => CoA + H+ + Homocitrate in the cytosol. 2-Hydroxybutane-1,2,4-tricarboxylate 2-oxoglutarate-lyase (EC 2.3.3.14), encoded by peg.411.

Serine Biosynthesis
- NAD + 3-Phosphoglycerate <=> NADH + H+ + 3-Phosphonooxypyruvate in the cytosol. 3-Phospho-D-glycerate:NAD+ 2-oxidoreductase (EC 1.1.1.95), encoded by peg.741.
- 2-Oxoglutarate + phosphoserine <=> L-Glutamate + 3-Phosphonooxypyruvate in the cytosol. 3-Phosphoserine:2-oxoglutarate aminotransferase (EC 2.6.1.52), encoded by peg.742.

Histidine Degradation
- L-Glutamate + 5-Formiminotetrahydrofolate <=> Tetrahydrofolate + N-Formimino-L-glutamate in the cytosol. 5-Formiminotetrahydrofolate:L-glutamate N-formiminotransferase (EC 2.1.2.5), encoded by peg.546.

Threonine anaerobic catabolism gene cluster
- ATP + H+ + Propionate <=> ADP + Propionyl phosphate in the cytosol. ATP:acetate phosphotransferase (EC 2.7.2.1), encoded by peg.751.

Thiamin biosynthesis
- ATP + Thiamin <=> AMP + TPP in the cytosol. ATP:thiamin pyrophosphotransferase (EC 2.7.6.2), encoded by peg.1201.

Lactose and Galactose Uptake and Utilization
- ATP + Galactose <=> ADP + D-Galactose 1-phosphate in the cytosol. ATP:D-galactose 1-phosphotransferase (EC 2.7.1.6), encoded by peg.626.
- UTP + D-Galactose 1-phosphate <=> PPi + UDP-galactose in the cytosol. UTP:alpha-D-hexose-1-phosphate uridylyltransferase (EC 2.7.7.10), encoded by peg.624.

N-linked Glycosylation in Bacteria
- UDP-glucose <=> UDP-galactose in the cytosol. UDPglucose 4-epimerase (EC 5.1.3.2), encoded by (peg.1090) or (peg.460) or (peg.625).

One-carbon metabolism by tetrahydropterines
- 2 H+ + 5-Formiminotetrahydrofolate <=> NH3 + 5-10-Methenyltetrahydrofolate in the cytosol. 5-Formiminotetrahydrofolate ammonia-lyase (cyclizing) (EC 4.3.1.4), encoded by peg.1296.

Glycerolipid and Glycerophospholipid Metabolism in Bacteria
- ATP + Glycerate <=> ADP + 3-Phosphoglycerate in the cytosol. ATP:(R)-glycerate 3-phosphotransferase (EC 2.7.1.31), encoded by peg.435.
- NAD + Glycerol <=> NADH + H+ + D-Glyceraldehyde in the cytosol. Glycerol:NAD+ oxidoreductase (EC 1.1.1.2), encoded by peg.790.

Tryptophan synthesis
- phosphoribosylformiminoaicar-phosphate <=> phosphoribulosylformimino-AICAR-phosphate in the cytosol. N-(5'-Phospho-D-ribosylformimino)-5-amino-1- (EC 5.3.1.16), encoded by peg.748.

Biotin biosynthesis
- L-Alanine + H+ + Pimeloyl-CoA => CoA + CO2 + 8-Amino-7-oxononanoate in the cytosol. 6-Carboxyhexanoyl-CoA:L-alanine C-carboxyhexanoyltransferase (EC 2.3.1.47), encoded by peg.1239.
- PPi + Biotinyl-5-AMP => ATP + H+ + BIOT in the cytosol. Biotin:CoA ligase (AMP-forming) (EC 6.2.1.11), encoded by peg.1596.

Choline and Betaine Uptake and Betaine Biosynthesis
- H2O + Choline sulfate => Sulfate + H+ + Choline in the cytosol. Choline sulfate sulfohydrolase (EC 3.1.6.6), encoded by peg.359.

Mannose Metabolism
- D-mannose-6-phosphate <=> D-Mannose1-phosphate in the cytosol. D-Mannose 6-phosphate 1,6-phosphomutase (EC 5.4.2.8), encoded by peg.378.

Sucrose utilization
- ATP + D-Fructose <=> ADP + D-fructose-6-phosphate in the cytosol. ATP:D-fructose 6-phosphotransferase (EC 2.7.1.1), encoded by peg.376.

Aromatic amino acid degradation
- H2O + L-Tryptophan => NH3 + Pyruvate + indol in the cytosol. L-Tryotophan indole-lyase (deaminating) (EC 4.1.99.1), encoded by peg.980.

Chitin and N-acetylglucosamine utilization
- H2O + N-Acetyl-D-glucosamine 6-phosphate <=> Acetate + D-Glucosamine phosphate in the cytosol. N-Acetyl-D-glucosamine-6-phosphate amidohydrolase (EC 3.5.1.25), encoded by peg.1406.

Hexitol degradation
- ATP + D-fructose-6-phosphate <=> ADP + D-fructose-1,6-bisphosphate in the cytosol. ATP:D-fructose-6-phosphate 1-phosphotransferase (EC 2.7.1.11), encoded by peg.422.

Calvin-Benson cycle
- Sedoheptulose 1,7-bisphosphate <=> Glycerone-phosphate + D-Erythrose4-phosphate in the cytosol. Sedoheptulose 1,7-bisphosphate D-glyceraldehyde-3-phosphate-lyase (EC 4.1.2.13), encoded by peg.361.

Serine-glyoxylate cycle
- H2O + 5-10-Methenyltetrahydrofolate <=> H+ + 10-Formyltetrahydrofolate in the cytosol. 5,10-Methenyltetrahydrofolate 5-hydrolase(decyclizing) (EC 6.3.4.3), encoded by (peg.1102) or (peg.267).

Menaquinone and Phylloquinone Biosynthesis
- S-Adenosyl-L-methionine + Demethylphylloquinone => S-Adenosyl-homocysteine + H+ + Vitamin K1 in the cytosol. rxn04674 (EC 2.1.1.-), encoded by peg.793.

Pyruvate:ferredoxin oxidoreductase
- CO2 + Acetyl-CoA + H+ + Reducedferredoxin <=> CoA + Pyruvate + Oxidizedferredoxin in the cytosol. rxn05938 (EC 1.2.7.1), encoded by peg.843.

Glu-tRNA(Gln) transamidation
- ATP + L-Glutamate + H+ + tRNA-Glu => PPi + AMP + L-Glutamyl-tRNA-Glu in the cytosol. L-Glutamate:tRNA(Glu) ligase (AMP-forming) (EC 6.1.1.24), encoded by peg.87.

Glycolate, glyoxylate interconversions
- H2O + 2-Phosphoglycolate => Phosphate + H+ + Glycolate in the cytosol. 2-Phosphoglycolate phosphohydrolase (EC 3.1.3.18), encoded by peg.375.

Pyruvate metabolism II: acetyl-CoA, acetogenesis from pyruvate
- ATP + CoA + Acetate <=> ADP + Phosphate + Acetyl-CoA in the cytosol. Acetate:CoA ligase (ADP-forming) (EC 6.2.1.13), encoded by peg.897.

tRNA modification Archaea Henri
- H2O + GTP => Formate + H+ + 7,8-Dihydroneopterin 3'-triphosphate in the cytosol. GTP 7,8-8,9-dihydrolase (EC 3.5.4.16), encoded by peg.658.

Methylglyoxal Metabolism
- Glycerone-phosphate => Phosphate + H+ + 2-Oxopropanal in the cytosol. Glycerone-phosphate phospho-lyase (EC 4.2.3.3), encoded by peg.733.

Alanine biosynthesis
- L-Alanine <=> D-Alanine in the cytosol. L-Alanine racemase (EC 5.1.1.1), encoded by peg.333.

Polyamine Metabolism
- H2O + Agmatine <=> Urea + Putrescine in the cytosol. Agmatine amidinohydrolase (EC 3.5.3.11), encoded by peg.1599.

Isoleucine degradation
- O2 + 2 2-Methylbutyryl-CoA => 2 H2O + 2 Tiglyl-CoA in the cytosol. (S)-2-methylbutanoyl-CoA:oxygen 2,3-oxidoreductase (EC 1.3.99.2), encoded by peg.1545.